A KEGG organism pathway
Organism: Klebsiella variicola At-22 (Prokaryotes > Bacteria > Enterobacteria > Klebsiella)
Genes are placed on KEGG's reference pathway by orthology. The organism may not use every step.

Reaction sequence 1 (genes listed for only part of it)
(1) GTP => Formamidopyrimidine nucleoside triphosphate. GTP + H2O <=> Formamidopyrimidine nucleoside triphosphate (R00428, EC 3.5.4.16). Catalysed by GTP cyclohydrolase IA: Kvar_1472.
(2) Formamidopyrimidine nucleoside triphosphate => 2,5-Diaminopyrimidine nucleoside triphosphate. Formamidopyrimidine nucleoside triphosphate + H2O <=> 2,5-Diaminopyrimidine nucleoside triphosphate + Formate (R05046, EC 3.5.4.16). Catalysed by GTP cyclohydrolase IA: Kvar_1472.
(3) 2,5-Diaminopyrimidine nucleoside triphosphate <=> 2,5-Diamino-6-(5'-triphosphoryl-3',4'-trihydroxy-2'-oxopentyl)-amino-4-oxopyrimidine (R05048, EC 3.5.4.16). Catalysed by GTP cyclohydrolase IA: Kvar_1472.
(4) 2,5-Diamino-6-(5'-triphosphoryl-3',4'-trihydroxy-2'-oxopentyl)-amino-4-oxopyrimidine => 7,8-Dihydroneopterin 3'-triphosphate. 7,8-Dihydroneopterin 3'-triphosphate + H2O <=> 2,5-Diamino-6-(5'-triphosphoryl-3',4'-trihydroxy-2'-oxopentyl)-amino-4-oxopyrimidine (R04639, EC 3.5.4.16). Catalysed by GTP cyclohydrolase IA: Kvar_1472.
(5) 7,8-Dihydroneopterin 3'-triphosphate => Dihydroneopterin phosphate. 7,8-Dihydroneopterin 3'-triphosphate + H2O <=> Dihydroneopterin phosphate + Diphosphate (R04638, EC 3.6.1.67). Catalysed by dihydroneopterin triphosphate diphosphatase: Kvar_1726.
(6) Dihydroneopterin phosphate => 7,8-Dihydroneopterin. Reaction R04621. No gene is listed for this step.
- Alternative to steps 5-6: 7,8-Dihydroneopterin 3'-triphosphate => 7,8-Dihydroneopterin. 7,8-Dihydroneopterin 3'-triphosphate + 3 H2O <=> 7,8-Dihydroneopterin + 3 Orthophosphate (R04620, EC 3.1.3.1). Catalysed by alkaline phosphatase: Kvar_4054.
(7) 7,8-Dihydroneopterin => 6-(Hydroxymethyl)-7,8-dihydropterin. 7,8-Dihydroneopterin <=> Glycolaldehyde + 6-(Hydroxymethyl)-7,8-dihydropterin (R03504, EC 4.1.2.25). Catalysed by 7,8-dihydroneopterin aldolase/epimerase/oxygenase: Kvar_0633.
(8) 6-(Hydroxymethyl)-7,8-dihydropterin => 6-Hydroxymethyl-7,8-dihydropterin diphosphate. ATP + 6-(Hydroxymethyl)-7,8-dihydropterin <=> AMP + 6-Hydroxymethyl-7,8-dihydropterin diphosphate (R03503, EC 2.7.6.3). Catalysed by 2-amino-4-hydroxy-6-hydroxymethyldihydropteridine diphosphokinase: Kvar_4240.
(9) From the product of step 7: 6-(Hydroxymethyl)-7,8-dihydropterin => Dihydropteroate. 6-(Hydroxymethyl)-7,8-dihydropterin + 4-Aminobenzoate <=> Dihydropteroate + H2O (R03066, EC 2.5.1.15). Catalysed by dihydropteroate synthase: Kvar_0512.
(10) From the product of step 8: 6-Hydroxymethyl-7,8-dihydropterin diphosphate => Dihydropteroate. 6-Hydroxymethyl-7,8-dihydropterin diphosphate + 4-Aminobenzoate <=> Diphosphate + Dihydropteroate (R03067, EC 2.5.1.15). Catalysed by dihydropteroate synthase: Kvar_0512.
(11) Dihydropteroate => Dihydrofolate. ATP + Dihydropteroate + L-Glutamate <=> ADP + Orthophosphate + Dihydrofolate (R02237, EC 6.3.2.12, 6.3.2.17). Catalysed by dihydrofolate synthase / folylpolyglutamate synthase: Kvar_1349.
(12) Dihydrofolate <=> Tetrahydrofolate. Tetrahydrofolate + NAD+ <=> Dihydrofolate + NADH + H+ (R00936, EC 1.5.1.3). Catalysed by dihydrofolate reductase: Kvar_4338; dihydromonapterin reductase / dihydrofolate reductase: Kvar_2835. Alternatively: Tetrahydrofolate + NADP+ <=> Dihydrofolate + NADPH + H+ (R00939, EC 1.5.1.3). Catalysed by dihydrofolate reductase: Kvar_4338; dihydromonapterin reductase / dihydrofolate reductase: Kvar_2835.

Reaction sequence 2
(1) GTP => Formamidopyrimidine nucleoside triphosphate. Reaction R00428 (Kvar_1472), as in step 1 of reaction sequence 1.
(2) Formamidopyrimidine nucleoside triphosphate => 2,5-Diaminopyrimidine nucleoside triphosphate. Reaction R05046 (Kvar_1472), as in step 2 of reaction sequence 1.
(3) 2,5-Diaminopyrimidine nucleoside triphosphate => 2,5-Diamino-6-(5'-triphosphoryl-3',4'-trihydroxy-2'-oxopentyl)-amino-4-oxopyrimidine. Reaction R05048 (Kvar_1472), as in step 3 of reaction sequence 1.
(4) 2,5-Diamino-6-(5'-triphosphoryl-3',4'-trihydroxy-2'-oxopentyl)-amino-4-oxopyrimidine => 7,8-Dihydroneopterin 3'-triphosphate. Reaction R04639 (Kvar_1472), as in step 4 of reaction sequence 1.
(5) 7,8-Dihydroneopterin 3'-triphosphate => 6-Carboxy-5,6,7,8-tetrahydropterin. 7,8-Dihydroneopterin 3'-triphosphate + H2O <=> 6-Carboxy-5,6,7,8-tetrahydropterin + Acetaldehyde + Triphosphate (R09959, EC 4.1.2.50). Catalysed by 6-pyruvoyltetrahydropterin/6-carboxytetrahydropterin synthase: Kvar_0935.
(6) 6-Carboxy-5,6,7,8-tetrahydropterin => 7-Carboxy-7-carbaguanine. 6-Carboxy-5,6,7,8-tetrahydropterin <=> 7-Carboxy-7-carbaguanine + Ammonia (R10002, EC 4.3.99.3). Catalysed by 7-carboxy-7-deazaguanine synthase: Kvar_0934.
(7) 7-Carboxy-7-carbaguanine => 7-Cyano-7-carbaguanine. 2 ATP + Ammonia + 7-Carboxy-7-carbaguanine <=> 2 AMP + 2 Diphosphate + 7-Cyano-7-carbaguanine (R09978, EC 6.3.4.20). Catalysed by 7-cyano-7-deazaguanine synthase: Kvar_3975.
(8) 7-Cyano-7-carbaguanine => 7-Aminomethyl-7-carbaguanine. 7-Aminomethyl-7-carbaguanine + 2 NADP+ <=> 7-Cyano-7-carbaguanine + 2 NADPH + 2 H+ (R07605, EC 1.7.1.13). Catalysed by 7-cyano-7-deazaguanine reductase: Kvar_0918.

Reaction sequence 3
(1) GTP => (8S)-3',8-Cyclo-7,8-dihydroguanosine 5'-triphosphate. GTP + S-Adenosyl-L-methionine + Reduced acceptor <=> (8S)-3',8-Cyclo-7,8-dihydroguanosine 5'-triphosphate + 5'-Deoxyadenosine + L-Methionine + Acceptor (R09394, EC 4.1.99.22). Catalysed by GTP 3',8-cyclase: Kvar_3571.
(2) (8S)-3',8-Cyclo-7,8-dihydroguanosine 5'-triphosphate => Precursor Z. (8S)-3',8-Cyclo-7,8-dihydroguanosine 5'-triphosphate + H2O <=> Precursor Z + Diphosphate (R11372, EC 4.6.1.17). Catalysed by cyclic pyranopterin monophosphate synthase: Kvar_3569.
(3) Precursor Z => Molybdopterin. Precursor Z + 2 Thiocarboxy-[sulfur-carrier protein] <=> Molybdopterin + 2 Sulfur-carrier protein (R09395, EC 2.8.1.12). Catalysed by molybdopterin synthase catalytic subunit: Kvar_3567.
(4) Molybdopterin => Adenylated molybdopterin. ATP + Molybdopterin <=> Diphosphate + Adenylated molybdopterin (R09726, EC 2.7.7.75). Catalysed by molybdopterin adenylyltransferase: Kvar_3570; molybdopterin adenylyltransferase: Kvar_4385.
(5) Adenylated molybdopterin => Molybdoenzyme molybdenum cofactor. Adenylated molybdopterin + Molybdate <=> Molybdoenzyme molybdenum cofactor + AMP + H2O (R09735, EC 2.10.1.1). Catalysed by molybdopterin molybdotransferase: Kvar_3518.

Further reactions
- GTP => 2,5-Diamino-6-(5-phospho-D-ribosylamino)pyrimidin-4(3H)-one. GTP + 4 H2O <=> Formate + 2,5-Diamino-6-(5-phospho-D-ribosylamino)pyrimidin-4(3H)-one + 2 Orthophosphate (R00425, EC 3.5.4.25). Catalysed by GTP cyclohydrolase II: Kvar_3040.
- 7,8-Dihydroneopterin 3'-triphosphate => 6-Pyruvoyltetrahydropterin. 7,8-Dihydroneopterin 3'-triphosphate <=> 6-Pyruvoyltetrahydropterin + Triphosphate (R04286, EC 4.2.3.12). Catalysed by 6-pyruvoyltetrahydropterin/6-carboxytetrahydropterin synthase: Kvar_0935.
- 7,8-Dihydroneopterin 3'-triphosphate <=> 7,8-Dihydromonapterin 3'-triphosphate (R11082, EC 5.1.99.7). Catalysed by D-erythro-7,8-dihydroneopterin triphosphate epimerase: Kvar_1361.
- 7,8-Dihydroneopterin => 7,8-Dihydroxanthopterin. 7,8-Dihydroneopterin + Oxygen <=> 7,8-Dihydroxanthopterin + Formate + Glycolaldehyde (R11037, EC 1.13.11.81). Catalysed by 7,8-dihydroneopterin aldolase/epimerase/oxygenase: Kvar_0633.
- 7,8-Dihydroneopterin <=> 7,8-Dihydromonapterin (R11073, EC 5.1.99.8). Catalysed by 7,8-dihydroneopterin aldolase/epimerase/oxygenase: Kvar_0633.
- 7,8-Dihydromonapterin => 5,6,7,8-Tetrahydromonapterin. 5,6,7,8-Tetrahydromonapterin + NADP+ <=> 7,8-Dihydromonapterin + NADPH + H+ (R11019, EC 1.5.1.50). Catalysed by dihydromonapterin reductase / dihydrofolate reductase: Kvar_2835.
- 4-(beta-D-Ribofuranosyl)aniline 5'-phosphate + 6-Hydroxymethyl-7,8-dihydropterin diphosphate => N-[(7,8-Dihydropterin-6-yl)methyl]-4-(beta-D-ribofuranosyl)aniline 5'-phosphate. 6-Hydroxymethyl-7,8-dihydropterin diphosphate + 4-(beta-D-Ribofuranosyl)aniline 5'-phosphate <=> N-[(7,8-Dihydropterin-6-yl)methyl]-4-(beta-D-ribofuranosyl)aniline 5'-phosphate + Diphosphate (R10339, EC 2.5.1.105). Catalysed by 7,8-dihydropterin-6-yl-methyl-4-(beta-D-ribofuranosyl)aminobenzene 5'-phosphate synthase: Kvar_0615.
- Dihydrofolate <=> Folate. Dihydrofolate + NAD+ <=> Folate + NADH + H+ (R02235, EC 1.5.1.3). Catalysed by dihydrofolate reductase: Kvar_4338.
- Folate => Tetrahydrofolate. Tetrahydrofolate + 2 NAD+ <=> Folate + 2 NADH + 2 H+ (R00937, EC 1.5.1.3). Catalysed by dihydrofolate reductase: Kvar_4338.
- Tetrahydrofolate <=> THF-L-glutamate. ATP + Tetrahydrofolate + L-Glutamate <=> ADP + Orthophosphate + THF-L-glutamate (R00942, EC 6.3.2.17). Catalysed by dihydrofolate synthase / folylpolyglutamate synthase: Kvar_1349.
- Folate => Tetrahydrofolate. Tetrahydrofolate + 2 NADP+ <=> Folate + 2 NADPH + 2 H+ (R00940, EC 1.5.1.3). Catalysed by dihydrofolate reductase: Kvar_4338.
- Dihydrofolate <=> Folate. Dihydrofolate + NADP+ <=> Folate + NADPH + H+ (R02236, EC 1.5.1.3). Catalysed by dihydrofolate reductase: Kvar_4338.
- 7,8-Dihydrobiopterin => Tetrahydrobiopterin. Tetrahydrobiopterin + NADP+ <=> 7,8-Dihydrobiopterin + NADPH + H+ (R11765, EC 1.5.1.3). Catalysed by dihydrofolate reductase: Kvar_4338.
- Molybdoenzyme molybdenum cofactor => Guanylyl molybdenum cofactor. Molybdoenzyme molybdenum cofactor + GTP <=> Guanylyl molybdenum cofactor + Diphosphate (R11581, EC 2.7.7.77). Catalysed by molybdenum cofactor guanylyltransferase: Kvar_5057.
- Chorismate => 4-Amino-4-deoxychorismate. Chorismate + L-Glutamine <=> 4-Amino-4-deoxychorismate + L-Glutamate (R01716, EC 2.6.1.85). Catalysed by para-aminobenzoate synthetase component II: Kvar_0355; para-aminobenzoate synthetase component I: Kvar_1854.
- 4-Amino-4-deoxychorismate => 4-Aminobenzoate. 4-Amino-4-deoxychorismate <=> 4-Aminobenzoate + Pyruvate (R05553, EC 4.1.3.38). Catalysed by 4-amino-4-deoxychorismate lyase: Kvar_3286.
- THF-polyglutamate <=> THF-polyglutamate. ATP + THF-polyglutamate(n) + L-Glutamate <=> ADP + Orthophosphate + THF-polyglutamate(n+1) (R04241, EC 6.3.2.17). Catalysed by dihydrofolate synthase / folylpolyglutamate synthase: Kvar_1349.

The pathway described above: Folate biosynthesis - Klebsiella variicola At-22
KEGG pathway kva00790
Class: Metabolism > Metabolism of cofactors and vitamins

Modules complete in this genome
- Tetrahydrofolate biosynthesis, GTP => THF (M00126)
- Molybdenum cofactor biosynthesis, GTP => molybdenum cofactor (M00880)
- PreQ1 biosynthesis, GTP => 7-Aminomethyl-7-deazaguanine (M00988)
